# Cardiolipin Biosynthesis CL(16:1(9Z)/18:2(9Z,12Z)/22:6(4Z,7Z,10Z,13Z,16Z,19Z)/16:1(9Z)) (SMP0069217, PW070230)

Organism: Mus musculus
Category: Metabolic

## Description
Cardiolipin (CL) is an important component of the inner mitochondrial membrane where it constitutes about 20% of the total lipid composition. It is essential for the optimal function of numerous enzymes that are involved in mitochondrial energy metabolism (Wikipedia). Cardiolipin biosynthesis occurs mainly in the mitochondria, but there also exists an alternative synthesis route for CDP-diacylglycerol that takes place in the endoplasmic reticulum. This second route may supplement this pathway. All membrane-localized enzymes are coloured dark green in the image. First, dihydroxyacetone phosphate (or glycerone phosphate) from glycolysis is used by the cytosolic enzyme glycerol-3-phosphate dehydrogenase [NAD(+)] to synthesize sn-glycerol 3-phosphate. Second, the mitochondrial outer membrane enzyme glycerol-3-phosphate acyltransferase esterifies an acyl-group to the sn-1 position of sn-glycerol 3-phosphate to form 1-acyl-sn-glycerol 3-phosphate (lysophosphatidic acid or LPA). Third, the enzyme 1-acyl-sn-glycerol-3-phosphate acyltransferase converts LPA into phosphatidic acid (PA or 1,2-diacyl-sn-glycerol 3-phosphate) by esterifying an acyl-group to the sn-2 position of the glycerol backbone. PA is then transferred to the inner mitochondrial membrane to continue cardiolipin synthesis. Fourth, magnesium-dependent phosphatidate cytidylyltransferase catalyzes the conversion of PA into CDP-diacylglycerol. Fifth, CDP-diacylglycerol--glycerol-3-phosphate 3-phosphatidyltransferase synthesizes phosphatidylglycerophosphate (PGP). Sixth, phosphatidylglycerophosphatase and protein-tyrosine phosphatase dephosphorylates PGP to form phosphatidylglycerol (PG). Last, cardiolipin synthase catalyzes the synthesis of cardiolipin by transferring a phosphatidyl group from a second CDP-diacylglycerol to PG. It requires a divalent metal cation cofactor.

## Proteins
Glycerol-3-phosphate acyltransferase 1, mitochondrial (Gpam, Q61586); Phosphatidylglycerophosphatase and protein-tyrosine phosphatase 1 (Ptpmt1, Q66GT5); CDP-diacylglycerol--glycerol-3-phosphate 3-phosphatidyltransferase, mitochondrial (Pgs1, Q8BHF7); Phosphatidate cytidylyltransferase 2 (Cds2, Q99L43); 1-acyl-sn-glycerol-3-phosphate acyltransferase epsilon (Agpat5, Q9D1E8); Cardiolipin synthase (CMP-forming) (Crls1, Q80ZM8); Glycerol-3-phosphate dehydrogenase [NAD(+)], cytoplasmic (Gpd1, P13707)

## Metabolites
CDP-DG(16:1(9Z)/18:2(9Z,12Z)); CDP-DG(22:6(4Z,7Z,10Z,13Z,16Z,19Z)/16:1(9Z)); CL(16:1(9Z)/18:2(9Z,12Z)/22:6(4Z,7Z,10Z,13Z,16Z,19Z)/16:1(9Z)); Coenzyme A; Cytidine monophosphate; Cytidine triphosphate; Dihydroxyacetone phosphate; Glycerol 3-phosphate; Hydrogen Ion; LPA(16:1(9Z)/0:0); Linoleoyl-CoA; NAD; NADH; PA(16:1(9Z)/18:2(9Z,12Z)); PG(16:1(9Z)/18:2(9Z,12Z)); PGP(16:1(9Z)/18:2(9Z,12Z)); Palmitoleyl-CoA; Phosphate; Pyrophosphate; Water

## Reactions
1. NADH + Dihydroxyacetone phosphate + Hydrogen Ion => NAD + Glycerol 3-phosphate; enzyme: Glycerol-3-phosphate dehydrogenase [NAD(+)], cytoplasmic (Gpd1)
2. Palmitoleyl-CoA + Glycerol 3-phosphate => Coenzyme A + LPA(16:1(9Z)/0:0); enzyme: Glycerol-3-phosphate acyltransferase 1, mitochondrial (Gpam)
3. Linoleoyl-CoA + LPA(16:1(9Z)/0:0) => Coenzyme A + PA(16:1(9Z)/18:2(9Z,12Z)); enzyme: 1-acyl-sn-glycerol-3-phosphate acyltransferase epsilon (Agpat5)
4. Transport: PA(16:1(9Z)/18:2(9Z,12Z)) [Mitochondrial Outer Membrane] => PA(16:1(9Z)/18:2(9Z,12Z)) [Mitochondrial Inner Membrane]
5. PA(16:1(9Z)/18:2(9Z,12Z)) + Cytidine triphosphate => Pyrophosphate + CDP-DG(16:1(9Z)/18:2(9Z,12Z)); enzyme: Phosphatidate cytidylyltransferase 2 (Cds2); EC 2.7.7.41
6. CDP-DG(16:1(9Z)/18:2(9Z,12Z)) + Glycerol 3-phosphate => Cytidine monophosphate + PGP(16:1(9Z)/18:2(9Z,12Z)); enzyme: CDP-diacylglycerol--glycerol-3-phosphate 3-phosphatidyltransferase, mitochondrial (Pgs1); EC 2.7.8.5
7. Water + PGP(16:1(9Z)/18:2(9Z,12Z)) => PG(16:1(9Z)/18:2(9Z,12Z)) + Phosphate; enzyme: Phosphatidylglycerophosphatase and protein-tyrosine phosphatase 1 (Ptpmt1)
8. PG(16:1(9Z)/18:2(9Z,12Z)) + CDP-DG(22:6(4Z,7Z,10Z,13Z,16Z,19Z)/16:1(9Z)) => Cytidine monophosphate + CL(16:1(9Z)/18:2(9Z,12Z)/22:6(4Z,7Z,10Z,13Z,16Z,19Z)/16:1(9Z)); enzyme: Cardiolipin synthase (CMP-forming) (Crls1)

## Linked pathways
Glycolysis via Dihydroxyacetone phosphate